# Cardiolipin Biosynthesis CL(16:1(9Z)/18:0/20:1(11Z)/20:4(8Z,11Z,14Z,17Z)) (SMP0098810, PW099833)

Organism: Drosophila melanogaster
Category: Metabolic

## Description
Cardiolipin (CL) is an important component of the inner mitochondrial membrane where it constitutes about 20% of the total lipid composition. It is essential for the optimal function of numerous enzymes that are involved in mitochondrial energy metabolism (Wikipedia). Cardiolipin biosynthesis occurs mainly in the mitochondria, but there also exists an alternative synthesis route for CDP-diacylglycerol that takes place in the endoplasmic reticulum. This second route may supplement this pathway. All membrane-localized enzymes are coloured dark green in the image. First, dihydroxyacetone phosphate (or glycerone phosphate) from glycolysis is used by the cytosolic enzyme glycerol-3-phosphate dehydrogenase [NAD(+)] to synthesize sn-glycerol 3-phosphate. Second, the mitochondrial outer membrane enzyme glycerol-3-phosphate acyltransferase esterifies an acyl-group to the sn-1 position of sn-glycerol 3-phosphate to form 1-acyl-sn-glycerol 3-phosphate (lysophosphatidic acid or LPA). Third, the enzyme 1-acyl-sn-glycerol-3-phosphate acyltransferase converts LPA into phosphatidic acid (PA or 1,2-diacyl-sn-glycerol 3-phosphate) by esterifying an acyl-group to the sn-2 position of the glycerol backbone. PA is then transferred to the inner mitochondrial membrane to continue cardiolipin synthesis. Fourth, magnesium-dependent phosphatidate cytidylyltransferase catalyzes the conversion of PA into CDP-diacylglycerol. Fifth, CDP-diacylglycerol--glycerol-3-phosphate 3-phosphatidyltransferase synthesizes phosphatidylglycerophosphate (PGP). Sixth, phosphatidylglycerophosphatase and protein-tyrosine phosphatase dephosphorylates PGP to form phosphatidylglycerol (PG). Last, cardiolipin synthase catalyzes the synthesis of cardiolipin by transferring a phosphatidyl group from a second CDP-diacylglycerol to PG. It requires a divalent metal cation cofactor.

## Reactions
1. NADH + Dihydroxyacetone phosphate + Hydrogen Ion => NAD + Glycerol 3-phosphate; enzyme: Glycerol-3-phosphate dehydrogenase [NAD(+)], cytoplasmic (Gpdh)
2. Palmitoleyl-CoA + Glycerol 3-phosphate => Coenzyme A + LPA(16:1(9Z)/0:0); enzyme: BcDNA.GH07066 (mino)
3. Stearoyl-CoA + LPA(16:1(9Z)/0:0) => Coenzyme A + PA(16:1(9Z)/18:0); enzyme: 1-acyl-sn-glycerol-3-phosphate acyltransferase (Agpat1)
4. Transport: PA(16:1(9Z)/18:0) [Mitochondrial Outer Membrane] => PA(16:1(9Z)/18:0) [Mitochondrial Inner Membrane]
5. PA(16:1(9Z)/18:0) + Cytidine triphosphate => Pyrophosphate + CDP-DG(16:1(9Z)/18:0); enzyme: Phosphatidate cytidylyltransferase (CdsA-RA); EC 2.7.7.41
6. CDP-DG(16:1(9Z)/18:0) + Glycerol 3-phosphate => PGP(16:1(9Z)/18:0) + Cytidine monophosphate; enzyme: CDP-diacylglycerol--glycerol-3-phosphate 3-phosphatidyltransferase (PL D); EC 2.7.8.5
7. PGP(16:1(9Z)/18:0) + Water => PG(16:1(9Z)/18:0) + Phosphate; enzyme: Phosphatidylglycerophosphatase and protein-tyrosine phosphatase 1 (PTPMT1)
8. CDP-DG(20:1(11Z)/20:4(8Z,11Z,14Z,17Z)) + PG(16:1(9Z)/18:0) => Cytidine monophosphate + CL(16:1(9Z)/18:0/20:1(11Z)/20:4(8Z,11Z,14Z,17Z)); enzyme: Probable cardiolipin synthase (CMP-forming) (CLS)

## Linked pathways
Glycolysis via Dihydroxyacetone phosphate

## Proteins
Phosphatidate cytidylyltransferase (CdsA-RA, B6IDT4); BcDNA.GH07066 (mino, Q9Y137); 1-acyl-sn-glycerol-3-phosphate acyltransferase (Agpat1, Q9VYJ4); Glycerol-3-phosphate dehydrogenase [NAD(+)], cytoplasmic (Gpdh, Q9VML0); CDP-diacylglycerol--glycerol-3-phosphate 3-phosphatidyltransferase (PL D, Q9VE36); Phosphatidylglycerophosphatase and protein-tyrosine phosphatase 1 (PTPMT1, Q9VCI6); Probable cardiolipin synthase (CMP-forming) (CLS, Q9VBN4)

## Metabolites
CDP-DG(16:1(9Z)/18:0); CDP-DG(20:1(11Z)/20:4(8Z,11Z,14Z,17Z)); CL(16:1(9Z)/18:0/20:1(11Z)/20:4(8Z,11Z,14Z,17Z)); Coenzyme A; Cytidine monophosphate; Cytidine triphosphate; Dihydroxyacetone phosphate; Glycerol 3-phosphate; Hydrogen Ion; LPA(16:1(9Z)/0:0); NAD; NADH; PA(16:1(9Z)/18:0); PG(16:1(9Z)/18:0); PGP(16:1(9Z)/18:0); Palmitoleyl-CoA; Phosphate; Pyrophosphate; Stearoyl-CoA; Water